AGORA2 Staphylococcus aureus M0216: Glutamate metabolism
Organism: Staphylococcus aureus M0216
7 reactions and 8 genes.

1. 1-pyrroline-5-carboxylate dehydrogenase (P5CD), EC 1.5.1.12
   1-Pyrroline-5-carboxylate + 2 H2O + NAD+ -> L-glutamate + H+ + NADH  (cytosol)
   Genes: UGG_RS14210
   MetaNetX MNXR69619

2. Glutamine Synthetase (GLNS), EC 6.3.1.2
   ATP + L-glutamate + Ammonium -> ADP + L-glutamine + H+ + phosphate  (cytosol)
   Genes: 1158516.3.776_18.peg
   Rhea 16172; KEGG R00253; MetaNetX MNXR100024

3. L-Glutamate:NADP+ oxidoreductase (transaminating) (GLUOX), EC 1.4.1.13
   2 L-glutamate + NADP+ <-> 2-Oxoglutarate + L-glutamine + H+ + NADPH  (cytosol)
   Genes: UGG_RS17125 and UGG_RS17120
   MetaNetX MNXR31609

4. D-alanine transaminase (ALATA_D), EC 2.6.1.21
   2-Oxoglutarate + D-alanine <-> D-Glutamate + Pyruvate  (cytosol)
   Genes: UGG_RS10015
   MetaNetX MNXR629

5. glutamate racemase (GLUR), EC 5.1.1.3
   D-Glutamate <-> L-glutamate  (cytosol)
   Genes: 1158516.3.611.peg
   MetaNetX MNXR31606

6. glutamate synthase (NADH2) (GLUSx), EC 1.4.1.13
   2-Oxoglutarate + L-glutamine + H+ + NADH -> 2 L-glutamate + NAD+  (cytosol)
   Genes: 1158516.3.2621_1.peg or 1158516.3.2622_2.peg
   MetaNetX MNXR31608

7. 1-pyrroline-5-carboxylate dehydrogenase (PUTA3), EC 1.5.1.12
   L-Glutamate 5-semialdehyde + H2O + NAD+ -> L-glutamate + 2 H+ + NADH  (cytosol)
   Genes: UGG_RS14210
   MetaNetX MNXR32297

Genes: UGG_RS10015, 1158516.3.776_18.peg, UGG_RS17125, UGG_RS17120, 1158516.3.611.peg, 1158516.3.2621_1.peg, 1158516.3.2622_2.peg, UGG_RS14210